One subsystem of SRR9275180.asm1 (Gibbons-Lab/2021_microbiome_course_data), a genome-scale metabolic model of an organism or community that the file does not name: 23 reactions and 24 genes.
The model file names no subsystems; reactions are grouped by the subsystem or pathway that their identifiers have in BiGG, VMH, KEGG or MetaCyc, so a group may be only a fragment of its pathway.

- Ethanol + NADP+ <=> Acetaldehyde + H+ + NADPH in the cytosol. Alcohol dehydrogenase (ethanol, NADP) (EC 1.1.1.1, 1.1.1.184, 1.1.1.2, 1.1.1.21, 1.1.1.71), encoded by k141_25_5 or k141_2_38 or k141_59_10. KEGG R00746; MetaNetX MNXR95726.
- D-Glycerate 2-phosphate <=> H2O + Phosphoenolpyruvate in the cytosol. Enolase (EC 4.2.1.11), encoded by k141_76_18. Rhea 10164, 10165; KEGG R00658; MetaNetX MNXR97932.
- ADP + H+ + Phosphoenolpyruvate => ATP + Pyruvate in the cytosol. Pyruvate kinase (EC 2.7.1.40), encoded by k141_76_51. Rhea 18157, 18158; KEGG R00200; MetaNetX MNXR103371.
- L-Lactate + NAD+ <=> H+ + NADH + Pyruvate in the cytosol. L-lactate dehydrogenase (EC 1.1.1.27), encoded by k141_2_22 or k141_55_69 or (k141_2_22 and k141_55_69). Rhea 23444, 23445; KEGG R00703; MetaNetX MNXR101040.
- CoA + NAD+ + Pyruvate => Acetyl-CoA + CO2 + NADH in the cytosol. Pyruvate dehydrogenase (EC 1.2.1.51, 1.2.4.1, 1.8.1.4, 2.3.1.12), encoded by k141_45_13 or k141_61_25. Rhea 28042, 28043; KEGG R00209; MetaNetX MNXR102425.
- D-Fructose 1,6-bisphosphate <=> Dihydroxyacetone phosphate + Glyceraldehyde 3-phosphate in the cytosol. Fructose-bisphosphate aldolase (EC 4.1.2.13), encoded by k141_73_2. Rhea 14729, 14730; KEGG R01068; MetaNetX MNXR99459.
- Dihydroxyacetone phosphate <=> Glyceraldehyde 3-phosphate in the cytosol. Triose-phosphate isomerase (EC 5.3.1.1), encoded by k141_55_71 or k141_55_72. Rhea 18585, 18586; KEGG R01015; MetaNetX MNXR104918.
- Glyceraldehyde 3-phosphate + NAD+ + Phosphate <=> 3-Phospho-D-glyceroyl phosphate + H+ + NADH in the cytosol. Glyceraldehyde-3-phosphate dehydrogenase (EC 1.2.1.12, 1.2.1.59), encoded by k141_54_65. Rhea 10300, 10301; KEGG R01061; MetaNetX MNXR100040.
- 3-Phospho-D-glyceroyl phosphate + H+ + NADPH => Glyceraldehyde 3-phosphate + NADP+ + Phosphate in the cytosol. Glyceraldehyde-3-phosphate dehydrogenase (NAD(P)+) (phosphorylating) (EC 1.2.1.13, 1.2.1.59), encoded by k141_54_65. Rhea 10296, 10297; KEGG R01063; MetaNetX MNXR100041.
- 3-Phospho-D-glycerate + ATP <=> 3-Phospho-D-glyceroyl phosphate + ADP in the cytosol. Phosphoglycerate kinase (EC 2.7.2.3), encoded by k141_55_72. Rhea 14801, 14802; KEGG R01512; MetaNetX MNXR102538.
- D-Fructose 1,6-bisphosphate + H2O => D-Fructose 6-phosphate + Phosphate in the cytosol. Fructose-bisphosphatase (EC 3.1.3.11), encoded by k141_67_12. Rhea 11064, 11065; MetaNetX MNXR99465.
- Beta D glucose 6 phosphate <=> D-Fructose 6-phosphate in the cytosol. Glucose 6 phosphate isomerase (EC 5.3.1.9), encoded by k141_0_15. KEGG R03321; MetaNetX MNXR99910.
- D-Glucose 6-phosphate <=> D-Fructose 6-phosphate in the cytosol. Glucose-6-phosphate isomerase (EC 5.3.1.9), encoded by k141_0_15. MetaNetX MNXR102535.
- Alpha-D-glucose 6 phosphate <=> D-Fructose 6-phosphate in the cytosol. Glucose-6-phosphateisomerase,glycosome, encoded by k141_0_15.
- D-Glucose 1-phosphate + H2O => D-Glucose + Phosphate in the cytosol. Glucose-1-phosphatase (EC 3.1.3.10), encoded by k141_45_47. Rhea 19933, 19934; KEGG R00304; MetaNetX MNXR99844.
- ATP + D-Glucose => ADP + D-Glucose 6-phosphate + H+ in the cytosol. Hexokinase (D-glucose:ATP) (EC 2.7.1.1, 2.7.1.2), encoded by k141_16_86 or k141_43_1. Rhea 17825, 17826; KEGG R00299; MetaNetX MNXR100612.
- D-Glucose 6-phosphate + H2O => D-Glucose + Phosphate in the cytosol. Glucose-6-phosphate phosphatase (EC 3.1.3.58, 3.1.3.9), encoded by k141_16_86 or k141_45_47. Rhea 16689, 16690; KEGG R00303; MetaNetX MNXR99912.
- Dihydrolipolprotein H2S2X + NAD+ => H+ + Lipoylprotein S2X + NADH in the cytosol. Glycine-cleavage complex (EC 1.8.1.4), encoded by k141_45_13 or k141_61_25 or (k141_59_41 and k141_61_25). KEGG R03815; MetaNetX MNXR100069.
- ATP + D-Glucose 1-phosphate + H+ => ADPglucose + Diphosphate in the cytosol. Glucose-1-phosphate adenylyltransferase (EC 2.7.7.27), encoded by k141_37_53. Rhea 12120, 12121; KEGG R00948; MetaNetX MNXR100243.
- ATP + Alpha D-glucose => ADP + Alpha-D-glucose 6 phosphate + H+ in the cytosol. Glucokinase/hexokinase (glc-A), encoded by k141_43_1.
- D-Glycerate 2-phosphate <=> 3-Phospho-D-glycerate in the cytosol. Phosphoglycerate mutase (EC 5.4.2.1, 5.4.2.11, 5.4.2.12), encoded by k141_37_34 or k141_44_7. Rhea 15901, 15902; KEGG R01518; MetaNetX MNXR102547.
- Glycogen C6H10O5 => Branching glycogen in the cytosol. 1,4-alpha-glucan branching enzyme (glycogen -> bglycogen) (EC 2.4.1.18), encoded by k141_76_40. MetaNetX MNXR100155.
- Branching glycogen => Glycogen C6H10O5 in the cytosol. Glycogen debranching enzyme (bglycogen -> glycogen) (EC 2.4.1.18), encoded by k141_76_57. MetaNetX MNXR100155.

Genes: k141_25_5, k141_2_38, k141_59_10, k141_76_18, k141_73_2, k141_67_12, k141_45_47, k141_0_15, k141_16_86, k141_54_65, k141_45_13, k141_61_25, k141_59_41, k141_76_40, k141_76_57, k141_37_53, k141_43_1, k141_2_22, k141_55_69, k141_55_72, k141_37_34, k141_44_7, k141_76_51, k141_55_71

Subsystem: Glycolysis / Gluconeogenesis